One subsystem of GCF_001423055 (apachecolab/GEM-Generation-Pipeline), a genome-scale metabolic model of an organism or community that the file does not name: 3 reactions and 4 genes.
The model file names no subsystems; reactions are grouped by the subsystem or pathway that their identifiers have in BiGG, VMH, KEGG or MetaCyc, so a group may be only a fragment of its pathway.

- FMN C17H19N4O9P + H2O → Phosphate + Riboflavin C17H20N4O6 in the cytosol. Acid phosphatase (FMN) (EC 3.1.3.102, 3.1.3.2), encoded by WP_055786005.1 or WP_200930954.1. Rhea 35587, 35588; KEGG R00548; MetaNetX MNXR95393.
- GTP + 3 H2O → 2 5 Diamino 6 hydroxy 4 5 phosphoribosylamino pyrimidine + Formate + 2 H+ + Diphosphate in the cytosol. GTP cyclohydrolase II, encoded by WP_055791324.1. MetaNetX MNXR100454.
- 2 5 Diamino 6 hydroxy 4 5 phosphoribosylamino pyrimidine + H2O + H+ → 5-Amino-6-(5'-phosphoribosylamino)uracil + Ammonium in the cytosol. Diaminohydroxyphosphoribosylaminopyrimidine deaminase, encoded by WP_055791329.1. MetaNetX MNXR97430.

Subsystem: Riboflavin metabolism